Organism: Bos taurus
Category: Metabolic

Summary:
A triglyceride (TG, triacylglycerol, TAG, or triacylglyceride) is an ester derived from glycerol and three fatty acids. Triglycerides are the main constituents of body fat in humans and other animals, as well as vegetable fat. They are also present in the blood to enable the bidirectional transference of adipose fat and blood glucose from the liver, and are a major component of human skin oils (Wikipedia). De novo biosynthesis of triglycerides is also known as the phosphatidic acid pathway, and it is mainly associated with the liver and adipose tissue. All membrane-localized enzymes are coloured dark green in the image. First, dihydroxyacetone phosphate (or glycerone phosphate) from glycolysis is used by the cytosolic enzyme glycerol-3-phosphate dehydrogenase [NAD(+)] to synthesize sn-glycerol 3-phosphate. Second, the mitochondrial outer membrane enzyme glycerol-3-phosphate acyltransferase esterifies an acyl-group to the sn-1 position of sn-glycerol 3-phosphate to form 1-acyl-sn-glycerol 3-phosphate (lysophosphatidic acid or LPA). The next three steps are localized to the endoplasmic reticulum membrane. The enzyme 1-acyl-sn-glycerol-3-phosphate acyltransferase converts LPA into phosphatidic acid (1,2-diacyl-sn-glycerol 3-phosphate) by esterifying an acyl-group to the sn-2 position of the glycerol backbone. Next, magnesium-dependent phosphatidate phosphatase catalyzes the conversion of phosphatidic acid into diacylglycerol. Last, the enzyme diacylglycerol O-acyltransferase synthesizes triacylglycerol from diacylglycerol and a fatty acyl-CoA.

Reactions and transport:
1. NADH + Dihydroxyacetone phosphate + Hydrogen Ion => NAD + Glycerol 3-phosphate; enzyme: Glycerol-3-phosphate dehydrogenase [NAD(+)], cytoplasmic (GPD1)
2. Eicosapentaenoyl-CoA + Glycerol 3-phosphate => Coenzyme A + LPA(20:5(5Z,8Z,11Z,14Z,17Z)/0:0); enzyme: Dihydroxyacetone phosphate acyltransferase (GNPAT)
3. Transport: LPA(20:5(5Z,8Z,11Z,14Z,17Z)/0:0) [Mitochondrial Outer Membrane] => LPA(20:5(5Z,8Z,11Z,14Z,17Z)/0:0) [Endoplasmic Reticulum Membrane]
4. Docosahexaenoyl-CoA + LPA(20:5(5Z,8Z,11Z,14Z,17Z)/0:0) => Coenzyme A + PA(20:5(5Z,8Z,11Z,14Z,17Z)/22:6(4Z,7Z,10Z,13Z,16Z,19Z)); enzyme: 1-acyl-sn-glycerol-3-phosphate acyltransferase alpha (AGPAT1)
5. Water + PA(20:5(5Z,8Z,11Z,14Z,17Z)/22:6(4Z,7Z,10Z,13Z,16Z,19Z)) => Phosphate + DG(20:5(5Z,8Z,11Z,14Z,17Z)/22:6(4Z,7Z,10Z,13Z,16Z,19Z)/0:0); enzyme: Lipin 1 (LPIN1)
6. Docosahexaenoyl-CoA + DG(20:5(5Z,8Z,11Z,14Z,17Z)/22:6(4Z,7Z,10Z,13Z,16Z,19Z)/0:0) => Coenzyme A + TG(20:5(5Z,8Z,11Z,14Z,17Z)/22:6(4Z,7Z,10Z,13Z,16Z,19Z)/22:6(4Z,7Z,10Z,13Z,16Z,19Z)); enzyme: Diacylglycerol O-acyltransferase 1 (DGAT1)

Linked pathways:
Glycolysis via Dihydroxyacetone phosphate

Proteins:
Glycerol-3-phosphate dehydrogenase [NAD(+)], cytoplasmic (GPD1, Q5EA88); Dihydroxyacetone phosphate acyltransferase (GNPAT, A4IF87); Lipin 1 (LPIN1, E1BPE8); Diacylglycerol O-acyltransferase 1 (DGAT1, Q8MK44); 1-acyl-sn-glycerol-3-phosphate acyltransferase alpha (AGPAT1, Q95JH2)

Metabolites:
Coenzyme A; DG(20:5(5Z,8Z,11Z,14Z,17Z)/22:6(4Z,7Z,10Z,13Z,16Z,19Z)/0:0); Dihydroxyacetone phosphate; Docosahexaenoyl-CoA; Eicosapentaenoyl-CoA; Glycerol 3-phosphate; Hydrogen Ion; LPA(20:5(5Z,8Z,11Z,14Z,17Z)/0:0); NAD; NADH; PA(20:5(5Z,8Z,11Z,14Z,17Z)/22:6(4Z,7Z,10Z,13Z,16Z,19Z)); Phosphate; TG(20:5(5Z,8Z,11Z,14Z,17Z)/22:6(4Z,7Z,10Z,13Z,16Z,19Z)/22:6(4Z,7Z,10Z,13Z,16Z,19Z)); Water

Pathway: De Novo Triacylglycerol Biosynthesis TG(20:5(5Z,8Z,11Z,14Z,17Z)/22:6(4Z,7Z,10Z,13Z,16Z,19Z)/22:6(4Z,7Z,10Z,13Z,16Z,19Z)) (SMP0076980, PW077996)